Terpenoid backbone biosynthesis in an organism or community that the file does not name
Subsystem of 1496.2549.PATRIC.KEGGprot.bhi (csbl/cdifficile_diet_interactions), a genome-scale metabolic model of an organism or community that the file does not name. It holds 14 reactions and 14 genes.
The model file names no subsystems; reactions are grouped by the subsystem or pathway that their identifiers have in BiGG, VMH, KEGG or MetaCyc, so a group may be only a fragment of its pathway.
Gene identifiers with a prefix, such as cdf:CD630_35660, appear to be sequence matches in KEGG and can belong to other species.

1. Cdp-Me Kinase, EC 2.7.1.148
   4--cytidine5-diphospho-2-C-methyl-D-erythritol + ATP ⇌ 2-phospho-4--cytidine5-diphospho-2-C-methyl-D-erythritol + ADP + H+  (cytosol)
   Genes: cdf:CD630_35660

2. (E)-4-hydroxy-3-methylbut-2-en-1-yl-diphosphate:oxidized ferredoxin, EC 1.17.7.1
   2-C-methyl-D-erythritol2-4-cyclodiphosphate + 2 H+ + 2 Reducedferredoxin ⇌ 1-Hydroxy-2-methyl-2-butenyl 4-diphosphate + H2O + 2 Oxidizedferredoxin  (cytosol)
   Genes: cdc:CD196_1992

3. (E)-4-hydroxy-3-methylbut-2-en-1-yl diphosphate reductase, EC 1.17.1.2
   NADH + H+ + 1-Hydroxy-2-methyl-2-butenyl 4-diphosphate → H2O + NAD + DMAPP  (cytosol)
   Genes: sth:STH1670 or cdc:CD196_1738 or tfr:BR63_04245

4. (2E,6E)-farnesyl diphosphate synthetase, EC 2.5.1.1
   DMAPP + Isopentenyldiphosphate → PPi + H+ + Geranyldiphosphate  (cytosol)
   Genes: cdf:CD630_12050

5. (2E,6E)-farnesyl diphosphate synthase, EC 2.5.1.10
   Geranyldiphosphate + Isopentenyldiphosphate → PPi + H+ + Farnesyldiphosphate  (cytosol)
   Genes: cdf:CD630_12050

6. Heppp Synthase, EC 2.5.1.30
   4 Isopentenyldiphosphate + Farnesyldiphosphate → all-trans-Heptaprenyl diphosphate + 4 PPi + 4 H+  (cytosol)
   Genes: sth:STH903 or cdf:CD630_32720

7. Trans,Trans-Farnesyl-Diphosphate:Isopentenyl-Diphosphate Farnesyltranstransferase, EC 2.5.1.29
   Isopentenyldiphosphate + Farnesyldiphosphate → Geranylgeranyl diphosphate + PPi + H+  (cytosol)
   Genes: cdf:CD630_12050

8. Isopentenylpyrophosphate Isomerase, EC 5.3.3.2
   Isopentenyldiphosphate ⇌ DMAPP  (cytosol)
   Genes: mcol:MCOLE_v1c04920

9. (E)-4-hydroxy-3-methylbut-2-en-1-yl diphosphate reductase, EC 1.17.1.2
   NADPH + H+ + 1-Hydroxy-2-methyl-2-butenyl 4-diphosphate → H2O + NADP + Isopentenyldiphosphate  (cytosol)
   Genes: sth:STH1670 or cdc:CD196_1738 or tfr:BR63_04245

10. Di-Trans,Poly-Cis-Decaprenyl-Diphosphate:Isopentenyl-Diphosphate, EC 2.5.1.31
   trans,trans,cis-Geranylgeranyl diphosphate + 7 Isopentenyldiphosphate → Bactoprenyl diphosphate + 7 PPi + 7 H+  (cytosol)
   Genes: cdf:CD630_21360 or cdf:CD630_27620

11. Isopentenyl Phosphate Kinase, EC 2.7.4.-, 2.7.4.26
   ATP + H+ + Isopentenyl phosphate ⇌ ADP + Isopentenyldiphosphate  (cytosol)

12. 2-C-methyl-D-erythritol 2,4-cyclodiphosphate synthase, EC 4.6.1.12
   CMP + 2-C-methyl-D-erythritol2-4-cyclodiphosphate → 2-phospho-4--cytidine5-diphospho-2-C-methyl-D-erythritol  (cytosol)
   Genes: cdc:CD196_0049

13. 1-Deoxy-D-xylulose-5-phosphate isomeroreductase, EC 1.1.1.267
   2-C-methyl-D-erythritol4-phosphate + NADP ⇌ NADPH + H+ + 1-deoxy-D-xylulose5-phosphate  (cytosol)
   Genes: cdc:CD196_1994 or psim:KR76_10670

14. (R)-Mevalonate:NADP+ oxidoreductase (CoA acylating), EC 1.1.1.34
   Mevalonic acid + 2 NADP + CoA ⇌ 2 NADPH + 2 H+ + HMG-CoA  (cytosol)

Genes: sth:STH903, cdf:CD630_32720, cdf:CD630_35660, cdf:CD630_12050, cdc:CD196_1992, cdf:CD630_21360, cdf:CD630_27620, sth:STH1670, cdc:CD196_1738, tfr:BR63_04245, mcol:MCOLE_v1c04920, cdc:CD196_0049, cdc:CD196_1994, psim:KR76_10670